Valine, leucine and isoleucine biosynthesis in an organism or community that the file does not name
Subsystem of allOutput (diCenzo-GC/Rhizobium_review_article), a genome-scale metabolic model of an organism or community that the file does not name. It holds 9 reactions and 6 genes.
The model file names no subsystems; reactions are grouped by the subsystem or pathway that their identifiers have in BiGG, VMH, KEGG or MetaCyc, so a group may be only a fragment of its pathway.

1. (S)-2-aceto-2-hydroxybutanoate reductoisomerase reaction 1, EC 1.1.1.86, 5.4.99.3
   2-Aceto-2-hydroxybutanoate <=> (R)-3-Hydroxy-3-methyl-2-oxopentanoate  (cytosol)
   Genes: smc04346
   Note: PROTEIN_ASSOCIATION:IlvC;KEGG_RID:R05069;PROTEIN_CLASS:1.1.1.86;SUPPORT_LEVEL:Experimental;REFERENCES:de las Nieves Peltzer et al 2008; This study;The evidence from this study includes both Tn-seq and independent mutagenesis and confirmation of auxotrophy.

2. (S)-2-aceto-2-hydroxybutanoate reductoisomerase reaction 2, EC 1.1.1.86
   NADP + 2,3-Dihydroxy-3-methylvalerate <=> NADPH + H+ + (R)-3-Hydroxy-3-methyl-2-oxopentanoate  (cytosol)
   Genes: smc04346
   Note: PROTEIN_ASSOCIATION:IlvC;KEGG_RID:R05068;PROTEIN_CLASS:1.1.1.86;SUPPORT_LEVEL:Experimental;REFERENCES:de las Nieves Peltzer et al 2008; This study;The evidence from this study includes both Tn-seq and independent mutagenesis and confirmation of auxotrophy.

3. (R)-2 3-dihydroxy-3-methylpentanoate dehydratase, EC 4.2.1.9
   2,3-Dihydroxy-3-methylvalerate => H2O + 3MOP  (cytosol)
   Genes: smc04045
   Note: PROTEIN_ASSOCIATION:IlvD2;KEGG_RID:R05070;PROTEIN_CLASS:4.2.1.9;SUPPORT_LEVEL:Experimental;REFERENCES:de las Nieves Peltzer et al 2008; This study

4. (R)-2 3-dihydroxy-3-methylbutanoate oxidoreductase, EC 1.1.1.86
   NADP + 2,3-Dihydroxy-isovalerate <=> NADPH + H+ + 2-Oxo-3-hydroxyisovalerate  (cytosol)
   Genes: smc04346
   Note: PROTEIN_ASSOCIATION:IlvC;KEGG_RID:R04440;PROTEIN_CLASS:1.1.1.86;SUPPORT_LEVEL:Experimental;REFERENCES:de las Nieves Peltzer et al 2008; This study;The evidence from this study includes both Tn-seq and independent mutagenesis and confirmation of auxotrophy.

5. 2-isopropylmalate synthase, EC 2.3.3.13, 4.1.3.12
   H2O + Acetyl-CoA + 3-Methyl-2-oxobutanoate => CoA + H+ + 2-Isopropylmalate  (cytosol)
   Genes: smc02717
   Note: PROTEIN_ASSOCIATION:LeuA1;KEGG_RID:R01213;PROTEIN_CLASS:4.1.3.12;SUPPORT_LEVEL:Experimental;REFERENCES:Sanjuán-Pinilla et al 2002; de las Nieves Peltzer et al 2008

6. 2-isopropylmalate isomerase, EC 4.2.1.33
   2-Isopropylmalate <=> H2O + 2-Isopropylmaleate  (cytosol)
   Genes: smc03795 and smc03823
   Note: PROTEIN_ASSOCIATION:(LeuD and LeuC);KEGG_RID:R03968;PROTEIN_CLASS:4.2.1.33;SUPPORT_LEVEL:Experimental;REFERENCES:de las Nieves Peltzer et al 2008; This study

7. 3-Isopropylmalate hydro-lyase, EC 4.2.1.33
   3-Isopropylmalate <=> H2O + 2-Isopropylmaleate  (cytosol)
   Genes: smc03823 and smc03795
   Note: PROTEIN_ASSOCIATION:(LeuC and LeuD);KEGG_RID:R04001;PROTEIN_CLASS:4.2.1.33;SUPPORT_LEVEL:Experimental;REFERENCES:de las Nieves Peltzer et al 2008; This study

8. 3-isopropylmalate dehydrogenase, EC 1.1.1.85
   NAD + 3-Isopropylmalate <=> NADH + H+ + 2-isopropyl-3-oxosuccinate  (cytosol)
   Genes: smc04405
   Note: PROTEIN_ASSOCIATION:LeuB;KEGG_RID:R04426;PROTEIN_CLASS:1.1.1.85;SUPPORT_LEVEL:Experimental;REFERENCES:de las Nieves Peltzer et al 2008; This study

9. 2-Oxo-4-methyl-3-carboxypentanoate decarboxylation
   H+ + 2-isopropyl-3-oxosuccinate => CO2 + 4MOP  (cytosol)
   Genes: none (spontaneous)
   Note: PROTEIN_ASSOCIATION:Spontaneous;KEGG_RID:R01652;PROTEIN_CLASS:;SUPPORT_LEVEL:;REFERENCES: